Carnitine shuttle (mitochondrial) in Homo sapiens (part 1 of 2)
Subsystem of MCF7_ecModel_deletions_AcCoA (SysBioChalmers/EnzymeConstrained_humanModels), a genome-scale metabolic model of Homo sapiens. It holds 213 reactions and 5 genes.

1. HMR_0160
   L-carnitine [cytosol] + O-butanoylcarnitine [mitochondria] => L-carnitine [mitochondria] + O-butanoylcarnitine [cytosol]
   Genes: SLC25A20

2. HMR_0162
   L-carnitine [mitochondria] + L-octanoylcarnitine [cytosol] => L-carnitine [cytosol] + L-octanoylcarnitine [mitochondria]
   Genes: SLC25A20

3. HMR_2596
   L-carnitine [cytosol] + O-propanoylcarnitine [mitochondria] => L-carnitine [mitochondria] + O-propanoylcarnitine [cytosol]
   Genes: SLC25A20 or SLC25A29

4. HMR_2592
   L-carnitine [mitochondria] + O-acetylcarnitine [cytosol] => L-carnitine [cytosol] + O-acetylcarnitine [mitochondria]
   Genes: SLC25A20 or SLC25A29

5. HMR 2603
   dodecanoylcarnitine [mitochondria] + L-carnitine [cytosol] => dodecanoylcarnitine [cytosol] + L-carnitine [mitochondria]
   Genes: SLC25A20 or SLC25A29 or SLC22A4

6. (reversible)
   dodecanoylcarnitine [cytosol] + L-carnitine [mitochondria] => dodecanoylcarnitine [mitochondria] + L-carnitine [cytosol]
   Genes: SLC25A20 or SLC25A29 or SLC22A4

7. (No1)
   CoA [mitochondria] + dodecanoylcarnitine [mitochondria] + 0.00574384 prot_P23786 [extracellular] => lauroyl-CoA [mitochondria] + L-carnitine [mitochondria]
   Genes: CPT2

8. (reversible) (No1)
   lauroyl-CoA [mitochondria] + L-carnitine [mitochondria] + 0.00574384 prot_P23786 [extracellular] => CoA [mitochondria] + dodecanoylcarnitine [mitochondria]
   Genes: CPT2

9. HMR_2600
   L-carnitine [mitochondria] + malonyl-carnitin [cytosol] => L-carnitine [cytosol] + malonyl-carnitin [mitochondria]
   Genes: SLC25A20 or SLC25A29 or SLC22A4

10. HMR_2606
   L-carnitine [cytosol] + tridecanoylcarnitine [mitochondria] => L-carnitine [mitochondria] + tridecanoylcarnitine [cytosol]
   Genes: SLC25A20 or SLC25A29 or SLC22A4

11. HMR 2667
   (9E)-octadecenoylcarnitine [cytosol] + L-carnitine [mitochondria] => (9E)-octadecenoylcarnitine [mitochondria] + L-carnitine [cytosol]
   Genes: SLC25A20 or SLC25A29 or SLC22A4

12. (reversible)
   (9E)-octadecenoylcarnitine [mitochondria] + L-carnitine [cytosol] => (9E)-octadecenoylcarnitine [cytosol] + L-carnitine [mitochondria]
   Genes: SLC25A20 or SLC25A29 or SLC22A4

13. HMR 2673
   (6Z,9Z)-octadecadienoylcarnitine [cytosol] + L-carnitine [mitochondria] => (6Z,9Z)-octadecadienoylcarnitine [mitochondria] + L-carnitine [cytosol]
   Genes: SLC25A20 or SLC25A29 or SLC22A4

14. (reversible)
   (6Z,9Z)-octadecadienoylcarnitine [mitochondria] + L-carnitine [cytosol] => (6Z,9Z)-octadecadienoylcarnitine [cytosol] + L-carnitine [mitochondria]
   Genes: SLC25A20 or SLC25A29 or SLC22A4

15. HMR 2691
   (8Z,11Z)-eicosadienoylcarnitine [cytosol] + L-carnitine [mitochondria] => (8Z,11Z)-eicosadienoylcarnitine [mitochondria] + L-carnitine [cytosol]
   Genes: SLC25A20 or SLC25A29 or SLC22A4

16. (reversible)
   (8Z,11Z)-eicosadienoylcarnitine [mitochondria] + L-carnitine [cytosol] => (8Z,11Z)-eicosadienoylcarnitine [cytosol] + L-carnitine [mitochondria]
   Genes: SLC25A20 or SLC25A29 or SLC22A4

17. HMR 2695
   (5Z,8Z,11Z)-eicosatrienoylcarnitine [cytosol] + L-carnitine [mitochondria] => (5Z,8Z,11Z)-eicosatrienoylcarnitine [mitochondria] + L-carnitine [cytosol]
   Genes: SLC25A20 or SLC25A29 or SLC22A4

18. (reversible)
   (5Z,8Z,11Z)-eicosatrienoylcarnitine [mitochondria] + L-carnitine [cytosol] => (5Z,8Z,11Z)-eicosatrienoylcarnitine [cytosol] + L-carnitine [mitochondria]
   Genes: SLC25A20 or SLC25A29 or SLC22A4

19. HMR 2715
   (6Z,9Z,12Z,15Z)-octadecatetraenoylcarnitine [cytosol] + L-carnitine [mitochondria] => (6Z,9Z,12Z,15Z)-octadecatetraenoylcarnitine [mitochondria] + L-carnitine [cytosol]
   Genes: SLC25A20 or SLC25A29 or SLC22A4

20. (reversible)
   (6Z,9Z,12Z,15Z)-octadecatetraenoylcarnitine [mitochondria] + L-carnitine [cytosol] => (6Z,9Z,12Z,15Z)-octadecatetraenoylcarnitine [cytosol] + L-carnitine [mitochondria]
   Genes: SLC25A20 or SLC25A29 or SLC22A4

21. HMR 2718
   (8Z,11Z,14Z,17Z)-eicosatetraenoylcarnitine [cytosol] + L-carnitine [mitochondria] => (8Z,11Z,14Z,17Z)-eicosatetraenoylcarnitine [mitochondria] + L-carnitine [cytosol]
   Genes: SLC25A20 or SLC25A29 or SLC22A4

22. (reversible)
   (8Z,11Z,14Z,17Z)-eicosatetraenoylcarnitine [mitochondria] + L-carnitine [cytosol] => (8Z,11Z,14Z,17Z)-eicosatetraenoylcarnitine [cytosol] + L-carnitine [mitochondria]
   Genes: SLC25A20 or SLC25A29 or SLC22A4

23. HMR 2722
   (5Z,8Z,11Z,14Z,17Z)-eicosapentaenoylcarnitine [cytosol] + L-carnitine [mitochondria] => (5Z,8Z,11Z,14Z,17Z)-eicosapentaenoylcarnitine [mitochondria] + L-carnitine [cytosol]
   Genes: SLC25A20 or SLC25A29 or SLC22A4

24. (reversible)
   (5Z,8Z,11Z,14Z,17Z)-eicosapentaenoylcarnitine [mitochondria] + L-carnitine [cytosol] => (5Z,8Z,11Z,14Z,17Z)-eicosapentaenoylcarnitine [cytosol] + L-carnitine [mitochondria]
   Genes: SLC25A20 or SLC25A29 or SLC22A4

25. HMR 2727
   (7Z,10Z,13Z,16Z,19Z)-docosapentaenoylcarnitine [cytosol] + L-carnitine [mitochondria] => (7Z,10Z,13Z,16Z,19Z)-docosapentaenoylcarnitine [mitochondria] + L-carnitine [cytosol]
   Genes: SLC25A20 or SLC25A29 or SLC22A4

26. (reversible)
   (7Z,10Z,13Z,16Z,19Z)-docosapentaenoylcarnitine [mitochondria] + L-carnitine [cytosol] => (7Z,10Z,13Z,16Z,19Z)-docosapentaenoylcarnitine [cytosol] + L-carnitine [mitochondria]
   Genes: SLC25A20 or SLC25A29 or SLC22A4

27. HMR 2734
   (11Z,14Z,17Z)-eicosatrienoylcarnitine [cytosol] + L-carnitine [mitochondria] => (11Z,14Z,17Z)-eicosatrienoylcarnitine [mitochondria] + L-carnitine [cytosol]
   Genes: SLC25A20 or SLC25A29 or SLC22A4

28. (reversible)
   (11Z,14Z,17Z)-eicosatrienoylcarnitine [mitochondria] + L-carnitine [cytosol] => (11Z,14Z,17Z)-eicosatrienoylcarnitine [cytosol] + L-carnitine [mitochondria]
   Genes: SLC25A20 or SLC25A29 or SLC22A4

29. HMR 2737
   13,16,19-docosatrienoylcarnitine [cytosol] + L-carnitine [mitochondria] => 13,16,19-docosatrienoylcarnitine [mitochondria] + L-carnitine [cytosol]
   Genes: SLC25A20 or SLC25A29 or SLC22A4

30. (reversible)
   13,16,19-docosatrienoylcarnitine [mitochondria] + L-carnitine [cytosol] => 13,16,19-docosatrienoylcarnitine [cytosol] + L-carnitine [mitochondria]
   Genes: SLC25A20 or SLC25A29 or SLC22A4

31. HMR 2740
   10,13,16,19-docosatetraenoylcarnitine [cytosol] + L-carnitine [mitochondria] => 10,13,16,19-docosatetraenoylcarnitine [mitochondria] + L-carnitine [cytosol]
   Genes: SLC25A20 or SLC25A29 or SLC22A4

32. (reversible)
   10,13,16,19-docosatetraenoylcarnitine [mitochondria] + L-carnitine [cytosol] => 10,13,16,19-docosatetraenoylcarnitine [cytosol] + L-carnitine [mitochondria]
   Genes: SLC25A20 or SLC25A29 or SLC22A4

33. HMR 2764
   (4Z,7Z,10Z,13Z,16Z)-docosapentaenoylcarnitine [cytosol] + L-carnitine [mitochondria] => (4Z,7Z,10Z,13Z,16Z)-docosapentaenoylcarnitine [mitochondria] + L-carnitine [cytosol]
   Genes: SLC25A20 or SLC25A29 or SLC22A4

34. (reversible)
   (4Z,7Z,10Z,13Z,16Z)-docosapentaenoylcarnitine [mitochondria] + L-carnitine [cytosol] => (4Z,7Z,10Z,13Z,16Z)-docosapentaenoylcarnitine [cytosol] + L-carnitine [mitochondria]
   Genes: SLC25A20 or SLC25A29 or SLC22A4

35. HMR 2772
   (13Z,16Z)-docosadienoylcarnitine [cytosol] + L-carnitine [mitochondria] => (13Z,16Z)-docosadienoylcarnitine [mitochondria] + L-carnitine [cytosol]
   Genes: SLC25A20 or SLC25A29 or SLC22A4

36. (reversible)
   (13Z,16Z)-docosadienoylcarnitine [mitochondria] + L-carnitine [cytosol] => (13Z,16Z)-docosadienoylcarnitine [cytosol] + L-carnitine [mitochondria]
   Genes: SLC25A20 or SLC25A29 or SLC22A4

37. HMR 2775
   10,13,16-docosatrienoylcarnitine [cytosol] + L-carnitine [mitochondria] => 10,13,16-docosatrienoylcarnitine [mitochondria] + L-carnitine [cytosol]
   Genes: SLC25A20 or SLC25A29 or SLC22A4

38. (reversible)
   10,13,16-docosatrienoylcarnitine [mitochondria] + L-carnitine [cytosol] => 10,13,16-docosatrienoylcarnitine [cytosol] + L-carnitine [mitochondria]
   Genes: SLC25A20 or SLC25A29 or SLC22A4

39. (reversible)
   L-carnitine [mitochondria] + O-butanoylcarnitine [cytosol] => L-carnitine [cytosol] + O-butanoylcarnitine [mitochondria]
   Genes: SLC25A20

40. HMR 2609
   L-carnitine [cytosol] + tetradecanoylcarnitine [mitochondria] => L-carnitine [mitochondria] + tetradecanoylcarnitine [cytosol]
   Genes: SLC25A20 or SLC25A29 or SLC22A4

41. (reversible)
   L-carnitine [mitochondria] + O-propanoylcarnitine [cytosol] => L-carnitine [cytosol] + O-propanoylcarnitine [mitochondria]
   Genes: SLC25A20 or SLC25A29

42. HMR_2612
   L-carnitine [cytosol] + tetradecenoylcarnitine(5) [mitochondria] => L-carnitine [mitochondria] + tetradecenoylcarnitine(5) [cytosol]
   Genes: SLC25A20 or SLC25A29 or SLC22A4

43. (reversible)
   L-carnitine [mitochondria] + tridecanoylcarnitine [cytosol] => L-carnitine [cytosol] + tridecanoylcarnitine [mitochondria]
   Genes: SLC25A20 or SLC25A29 or SLC22A4

44. HMR_2616
   L-carnitine [cytosol] + tetradecenoylcarnitine(7) [mitochondria] => L-carnitine [mitochondria] + tetradecenoylcarnitine(7) [cytosol]
   Genes: SLC25A20 or SLC25A29 or SLC22A4

45. (reversible)
   L-carnitine [mitochondria] + tetradecanoylcarnitine [cytosol] => L-carnitine [cytosol] + tetradecanoylcarnitine [mitochondria]
   Genes: SLC25A20 or SLC25A29 or SLC22A4

46. HMR 2621
   L-carnitine [cytosol] + tetradecenoylcarnitine(9) [mitochondria] => L-carnitine [mitochondria] + tetradecenoylcarnitine(9) [cytosol]
   Genes: SLC25A20 or SLC25A29 or SLC22A4

47. (reversible)
   L-carnitine [mitochondria] + tetradecenoylcarnitine(5) [cytosol] => L-carnitine [cytosol] + tetradecenoylcarnitine(5) [mitochondria]
   Genes: SLC25A20 or SLC25A29 or SLC22A4

48. HMR 2624
   L-carnitine [cytosol] + pentadecanoylcarnitine [mitochondria] => L-carnitine [mitochondria] + pentadecanoylcarnitine [cytosol]
   Genes: SLC25A20 or SLC25A29 or SLC22A4

49. (reversible)
   L-carnitine [mitochondria] + tetradecenoylcarnitine(7) [cytosol] => L-carnitine [cytosol] + tetradecenoylcarnitine(7) [mitochondria]
   Genes: SLC25A20 or SLC25A29 or SLC22A4

50. HMR_2629
   L-carnitine [cytosol] + L-palmitoylcarnitine [mitochondria] => L-carnitine [mitochondria] + L-palmitoylcarnitine [cytosol]
   Genes: SLC25A20 or SLC25A29 or SLC22A4

51. (reversible)
   L-carnitine [mitochondria] + tetradecenoylcarnitine(9) [cytosol] => L-carnitine [cytosol] + tetradecenoylcarnitine(9) [mitochondria]
   Genes: SLC25A20 or SLC25A29 or SLC22A4

52. HMR 2634
   hexadecenoylcarnitine(9) [mitochondria] + L-carnitine [cytosol] => hexadecenoylcarnitine(9) [cytosol] + L-carnitine [mitochondria]
   Genes: SLC25A20 or SLC25A29 or SLC22A4

53. (reversible)
   hexadecenoylcarnitine(9) [cytosol] + L-carnitine [mitochondria] => hexadecenoylcarnitine(9) [mitochondria] + L-carnitine [cytosol]
   Genes: SLC25A20 or SLC25A29 or SLC22A4

54. (reversible) (No1)
   CoA [mitochondria] + hexadecenoylcarnitine(9) [mitochondria] + 0.00574384 prot_P23786 [extracellular] => 7-hexadecenoyl-CoA [mitochondria] + L-carnitine [mitochondria]
   Genes: CPT2

55. (No1)
   7-hexadecenoyl-CoA [mitochondria] + L-carnitine [mitochondria] + 0.00574384 prot_P23786 [extracellular] => CoA [mitochondria] + hexadecenoylcarnitine(9) [mitochondria]
   Genes: CPT2

56. (reversible)
   L-carnitine [mitochondria] + pentadecanoylcarnitine [cytosol] => L-carnitine [cytosol] + pentadecanoylcarnitine [mitochondria]
   Genes: SLC25A20 or SLC25A29 or SLC22A4

57. HMR_2638
   L-carnitine [cytosol] + palmitoleoyl-carnitine [mitochondria] => L-carnitine [mitochondria] + palmitoleoyl-carnitine [cytosol]
   Genes: SLC25A20 or SLC25A29 or SLC22A4

58. (reversible)
   L-carnitine [mitochondria] + L-palmitoylcarnitine [cytosol] => L-carnitine [cytosol] + L-palmitoylcarnitine [mitochondria]
   Genes: SLC25A20 or SLC25A29 or SLC22A4

59. HMR 2644
   heptadecanoylcarnitine [mitochondria] + L-carnitine [cytosol] => heptadecanoylcarnitine [cytosol] + L-carnitine [mitochondria]
   Genes: SLC25A20 or SLC25A29 or SLC22A4

60. (reversible)
   heptadecanoylcarnitine [cytosol] + L-carnitine [mitochondria] => heptadecanoylcarnitine [mitochondria] + L-carnitine [cytosol]
   Genes: SLC25A20 or SLC25A29 or SLC22A4

61. (No1)
   CoA [mitochondria] + heptadecanoylcarnitine [mitochondria] + 0.00574384 prot_P23786 [extracellular] => heptadecanoyl-CoA [mitochondria] + L-carnitine [mitochondria]
   Genes: CPT2

62. (reversible) (No1)
   heptadecanoyl-CoA [mitochondria] + L-carnitine [mitochondria] + 0.00574384 prot_P23786 [extracellular] => CoA [mitochondria] + heptadecanoylcarnitine [mitochondria]
   Genes: CPT2

63. (reversible)
   L-carnitine [mitochondria] + palmitoleoyl-carnitine [cytosol] => L-carnitine [cytosol] + palmitoleoyl-carnitine [mitochondria]
   Genes: SLC25A20 or SLC25A29 or SLC22A4

64. HMR 2649
   heptadecenoylcarnitine(7) [mitochondria] + L-carnitine [cytosol] => heptadecenoylcarnitine(7) [cytosol] + L-carnitine [mitochondria]
   Genes: SLC25A20 or SLC25A29 or SLC22A4

65. (reversible)
   heptadecenoylcarnitine(7) [cytosol] + L-carnitine [mitochondria] => heptadecenoylcarnitine(7) [mitochondria] + L-carnitine [cytosol]
   Genes: SLC25A20 or SLC25A29 or SLC22A4

66. (reversible) (No1)
   CoA [mitochondria] + heptadecenoylcarnitine(7) [mitochondria] + 0.00574384 prot_P23786 [extracellular] => (10Z)-heptadecenoyl-CoA [mitochondria] + L-carnitine [mitochondria]
   Genes: CPT2

67. (No1)
   (10Z)-heptadecenoyl-CoA [mitochondria] + L-carnitine [mitochondria] + 0.00574384 prot_P23786 [extracellular] => CoA [mitochondria] + heptadecenoylcarnitine(7) [mitochondria]
   Genes: CPT2

68. (reversible)
   heptadecenoylcarnitine(8) [cytosol] + L-carnitine [mitochondria] => heptadecenoylcarnitine(8) [mitochondria] + L-carnitine [cytosol]
   Genes: SLC25A20 or SLC25A29 or SLC22A4

69. HMR 2652
   heptadecenoylcarnitine(8) [mitochondria] + L-carnitine [cytosol] => heptadecenoylcarnitine(8) [cytosol] + L-carnitine [mitochondria]
   Genes: SLC25A20 or SLC25A29 or SLC22A4

70. (reversible)
   L-carnitine [mitochondria] + stearoylcarnitine [cytosol] => L-carnitine [cytosol] + stearoylcarnitine [mitochondria]
   Genes: SLC25A20 or SLC25A29 or SLC22A4

71. HMR_2655
   L-carnitine [cytosol] + stearoylcarnitine [mitochondria] => L-carnitine [mitochondria] + stearoylcarnitine [cytosol]
   Genes: SLC25A20 or SLC25A29 or SLC22A4

72. (reversible)
   L-carnitine [mitochondria] + octadecenoylcarnitine(5) [cytosol] => L-carnitine [cytosol] + octadecenoylcarnitine(5) [mitochondria]
   Genes: SLC25A20 or SLC25A29 or SLC22A4

73. HMR_2658
   L-carnitine [cytosol] + octadecenoylcarnitine(5) [mitochondria] => L-carnitine [mitochondria] + octadecenoylcarnitine(5) [cytosol]
   Genes: SLC25A20 or SLC25A29 or SLC22A4

74. (reversible)
   L-carnitine [mitochondria] + octadecenoylcarnitine(7) [cytosol] => L-carnitine [cytosol] + octadecenoylcarnitine(7) [mitochondria]
   Genes: SLC25A20 or SLC25A29 or SLC22A4

75. HMR 2661
   L-carnitine [cytosol] + octadecenoylcarnitine(7) [mitochondria] => L-carnitine [mitochondria] + octadecenoylcarnitine(7) [cytosol]
   Genes: SLC25A20 or SLC25A29 or SLC22A4

76. (reversible)
   L-carnitine [mitochondria] + L-oleoylcarnitine [cytosol] => L-carnitine [cytosol] + L-oleoylcarnitine [mitochondria]
   Genes: SLC25A20 or SLC25A29 or SLC22A4

77. HMR_2664
   L-carnitine [cytosol] + L-oleoylcarnitine [mitochondria] => L-carnitine [mitochondria] + L-oleoylcarnitine [cytosol]
   Genes: SLC25A20 or SLC25A29 or SLC22A4

78. (reversible)
   L-carnitine [mitochondria] + octadecenoylcarnitine(11) [cytosol] => L-carnitine [cytosol] + octadecenoylcarnitine(11) [mitochondria]
   Genes: SLC25A20 or SLC25A29 or SLC22A4

79. HMR 2670
   L-carnitine [cytosol] + octadecenoylcarnitine(11) [mitochondria] => L-carnitine [mitochondria] + octadecenoylcarnitine(11) [cytosol]
   Genes: SLC25A20 or SLC25A29 or SLC22A4

80. (reversible)
   L-carnitine [mitochondria] + nonadecanoylcarnitine [cytosol] => L-carnitine [cytosol] + nonadecanoylcarnitine [mitochondria]
   Genes: SLC25A20 or SLC25A29 or SLC22A4

81. HMR 2676
   L-carnitine [cytosol] + nonadecanoylcarnitine [mitochondria] => L-carnitine [mitochondria] + nonadecanoylcarnitine [cytosol]
   Genes: SLC25A20 or SLC25A29 or SLC22A4

82. (reversible)
   eicosanoylcarnitine [cytosol] + L-carnitine [mitochondria] => eicosanoylcarnitine [mitochondria] + L-carnitine [cytosol]
   Genes: SLC25A20 or SLC25A29 or SLC22A4

83. HMR 2679
   eicosanoylcarnitine [mitochondria] + L-carnitine [cytosol] => eicosanoylcarnitine [cytosol] + L-carnitine [mitochondria]
   Genes: SLC25A20 or SLC25A29 or SLC22A4

84. (reversible)
   eicosenoylcarnitine(7) [cytosol] + L-carnitine [mitochondria] => eicosenoylcarnitine(7) [mitochondria] + L-carnitine [cytosol]
   Genes: SLC25A20 or SLC25A29 or SLC22A4

85. HMR 2682
   eicosenoylcarnitine(7) [mitochondria] + L-carnitine [cytosol] => eicosenoylcarnitine(7) [cytosol] + L-carnitine [mitochondria]
   Genes: SLC25A20 or SLC25A29 or SLC22A4

86. (reversible)
   eicosenoylcarnitine(9) [cytosol] + L-carnitine [mitochondria] => eicosenoylcarnitine(9) [mitochondria] + L-carnitine [cytosol]
   Genes: SLC25A20 or SLC25A29 or SLC22A4

87. HMR 2685
   eicosenoylcarnitine(9) [mitochondria] + L-carnitine [cytosol] => eicosenoylcarnitine(9) [cytosol] + L-carnitine [mitochondria]
   Genes: SLC25A20 or SLC25A29 or SLC22A4

88. (reversible)
   eicosenoylcarnitine(11) [cytosol] + L-carnitine [mitochondria] => eicosenoylcarnitine(11) [mitochondria] + L-carnitine [cytosol]
   Genes: SLC25A20 or SLC25A29 or SLC22A4

89. HMR 2688
   eicosenoylcarnitine(11) [mitochondria] + L-carnitine [cytosol] => eicosenoylcarnitine(11) [cytosol] + L-carnitine [mitochondria]
   Genes: SLC25A20 or SLC25A29 or SLC22A4

90. (reversible)
   heneicosanoylcarnitine [cytosol] + L-carnitine [mitochondria] => heneicosanoylcarnitine [mitochondria] + L-carnitine [cytosol]
   Genes: SLC25A20 or SLC25A29 or SLC22A4

91. HMR 2700
   heneicosanoylcarnitine [mitochondria] + L-carnitine [cytosol] => heneicosanoylcarnitine [cytosol] + L-carnitine [mitochondria]
   Genes: SLC25A20 or SLC25A29 or SLC22A4

92. (reversible)
   docosanoylcarnitine [cytosol] + L-carnitine [mitochondria] => docosanoylcarnitine [mitochondria] + L-carnitine [cytosol]
   Genes: SLC25A20 or SLC25A29 or SLC22A4

93. HMR 2703
   docosanoylcarnitine [mitochondria] + L-carnitine [cytosol] => docosanoylcarnitine [cytosol] + L-carnitine [mitochondria]
   Genes: SLC25A20 or SLC25A29 or SLC22A4

94. (reversible)
   docosenoylcarnitine [cytosol] + L-carnitine [mitochondria] => docosenoylcarnitine [mitochondria] + L-carnitine [cytosol]
   Genes: SLC25A20 or SLC25A29 or SLC22A4

95. HMR 2706
   docosenoylcarnitine [mitochondria] + L-carnitine [cytosol] => docosenoylcarnitine [cytosol] + L-carnitine [mitochondria]
   Genes: SLC25A20 or SLC25A29 or SLC22A4

96. (reversible)
   docosenoylcarnitine(11) [cytosol] + L-carnitine [mitochondria] => docosenoylcarnitine(11) [mitochondria] + L-carnitine [cytosol]
   Genes: SLC25A20 or SLC25A29 or SLC22A4

97. HMR 2709
   docosenoylcarnitine(11) [mitochondria] + L-carnitine [cytosol] => docosenoylcarnitine(11) [cytosol] + L-carnitine [mitochondria]
   Genes: SLC25A20 or SLC25A29 or SLC22A4

98. (reversible)
   L-carnitine [mitochondria] + octadecatrienoylcarnitine [cytosol] => L-carnitine [cytosol] + octadecatrienoylcarnitine [mitochondria]
   Genes: SLC25A20 or SLC25A29 or SLC22A4

99. HMR 2712
   L-carnitine [cytosol] + octadecatrienoylcarnitine [mitochondria] => L-carnitine [mitochondria] + octadecatrienoylcarnitine [cytosol]
   Genes: SLC25A20 or SLC25A29 or SLC22A4

100. (reversible)
   docosahexaenoylcarnitine [cytosol] + L-carnitine [mitochondria] => docosahexaenoylcarnitine [mitochondria] + L-carnitine [cytosol]
   Genes: SLC25A20 or SLC25A29 or SLC22A4

101. HMR 2731
   docosahexaenoylcarnitine [mitochondria] + L-carnitine [cytosol] => docosahexaenoylcarnitine [cytosol] + L-carnitine [mitochondria]
   Genes: SLC25A20 or SLC25A29 or SLC22A4

102. (reversible)
   L-carnitine [mitochondria] + linoleic-carnitine [cytosol] => L-carnitine [cytosol] + linoleic-carnitine [mitochondria]
   Genes: SLC25A20 or SLC25A29 or SLC22A4

103. HMR_2744
   L-carnitine [cytosol] + linoleic-carnitine [mitochondria] => L-carnitine [mitochondria] + linoleic-carnitine [cytosol]
   Genes: SLC25A20 or SLC25A29 or SLC22A4

104. (reversible)
   gamma-linolenoylcarnitine [cytosol] + L-carnitine [mitochondria] => gamma-linolenoylcarnitine [mitochondria] + L-carnitine [cytosol]
   Genes: SLC25A20 or SLC25A29 or SLC22A4

105. HMR_2748
   gamma-linolenoylcarnitine [mitochondria] + L-carnitine [cytosol] => gamma-linolenoylcarnitine [cytosol] + L-carnitine [mitochondria]
   Genes: SLC25A20 or SLC25A29 or SLC22A4

106. (reversible)
   eicosatrienoylcarnitine [cytosol] + L-carnitine [mitochondria] => eicosatrienoylcarnitine [mitochondria] + L-carnitine [cytosol]
   Genes: SLC25A20 or SLC25A29 or SLC22A4

107. HMR 2753
   eicosatrienoylcarnitine [mitochondria] + L-carnitine [cytosol] => eicosatrienoylcarnitine [cytosol] + L-carnitine [mitochondria]
   Genes: SLC25A20 or SLC25A29 or SLC22A4

108. (reversible)
   arachidonyl-carnitine [cytosol] + L-carnitine [mitochondria] => arachidonyl-carnitine [mitochondria] + L-carnitine [cytosol]
   Genes: SLC25A20 or SLC25A29 or SLC22A4

109. HMR 2757
   arachidonyl-carnitine [mitochondria] + L-carnitine [cytosol] => arachidonyl-carnitine [cytosol] + L-carnitine [mitochondria]
   Genes: SLC25A20 or SLC25A29 or SLC22A4

110. (reversible)
   L-carnitine [mitochondria] + ocosatetraenoylcarnitine [cytosol] => L-carnitine [cytosol] + ocosatetraenoylcarnitine [mitochondria]
   Genes: SLC25A20 or SLC25A29 or SLC22A4

111. HMR 2760
   L-carnitine [cytosol] + ocosatetraenoylcarnitine [mitochondria] => L-carnitine [mitochondria] + ocosatetraenoylcarnitine [cytosol]
   Genes: SLC25A20 or SLC25A29 or SLC22A4